# Viral life cycle - HIV-1 - Novosphingobium sp. THN1
KEGG pathway not03250
Organism: Novosphingobium sp. THN1 (Prokaryotes > Bacteria > Alphaproteobacteria > Novosphingobium)
Genes are placed on KEGG's reference pathway by orthology. The organism may not use every step.
Only part of this genome's gene assignments is listed here.
Class: Genetic Information Processing > Information processing in viruses

## Genes
- C7W88_08400: peptidylprolyl isomerase [K03767; EC 5.2.1.8]
